One subsystem of Path2Models BMID000000140946, a genome-scale metabolic model of Spirochaeta smaragdinae (strain DSM 11293 / JCM 15392 / SEBR 4228): 1 reaction and 2 genes.
The model assigns no subsystems; reactions are grouped by the KEGG pathway of their KEGG reaction, so a group may be only a fragment of its pathway. Arrows are two-way because the pipeline did not curate directions.

reaction | equation | compartment | EC | gene rule | PMID
dTDPglucose 4,6-hydro-lyase | H2O + dTDP-4-dehydro-6-deoxy-alpha-D-glucose <=> dTDP-alpha-D-glucose | intracellular | 4.2.1.46 | Spirs_0682 or MetaCyc_GI0C_690_MONOMER | -

Genes: Spirs_0682, MetaCyc_GI0C_690_MONOMER

Subsystem: Biosynthesis of vancomycin group antibiotics